Naphthalene degradation in Lactobacillus sp. HMSC075D02
Subsystem of Lactobacillus sp. HMSC075D02 (Tjmoutinho/Lactobacillus), a genome-scale metabolic model of Lactobacillus sp. HMSC075D02. It holds 7 reactions and 3 genes.
The model file names no subsystems; reactions are grouped by the subsystem or pathway that their identifiers have in BiGG, VMH, KEGG or MetaCyc, so a group may be only a fragment of its pathway.

1. rxn04723 (rxn04723_c), EC 1.2.1.-
   H2O + NAD + 3-Methylsalicylaldehyde <-> NADH + 2 H+ + 3-Methylsalicylate  (cytosol)
   Genes: 1739469_._3_._peg_._1929

2. (2-naphthyl)methanol:NAD+ oxidoreductase (rxn04736_c), EC 1.1.1.1
   NAD + (2-Naphthyl)methanol <-> NADH + H+ + 2-Naphthaldehyde  (cytosol)
   Genes: 1739469_._3_._peg_._1263 or 1739469_._3_._peg_._92

3. rxn04737 (rxn04737_c), EC 1.2.1.-
   H2O + NAD + 2-Naphthaldehyde <-> NADH + 2 H+ + 2-Naphthoic acid  (cytosol)
   Genes: 1739469_._3_._peg_._1929

4. salicylaldehyde:NAD+ oxidoreductase (rxn02107_c), EC 1.2.1.-, 1.2.1.65
   H2O + NAD + Salicylaldehyde <-> NADH + 2 H+ + SALC  (cytosol)
   Genes: 1739469_._3_._peg_._1929

5. 1-hydroxymethylnaphthalene:NAD+ oxidoreductase (rxn04726_c), EC 1.1.1.1
   NAD + 1-Naphthalenemethanol <-> NADH + H+ + 1-Naphthaldehyde  (cytosol)
   Genes: 1739469_._3_._peg_._1263 or 1739469_._3_._peg_._92

6. rxn04727 (rxn04727_c), EC 1.2.1.-
   H2O + NAD + 1-Naphthaldehyde <-> NADH + 2 H+ + 1-Naphthoic acid  (cytosol)
   Genes: 1739469_._3_._peg_._1929

7. rxn04744 (rxn04744_c), EC 1.2.1.-
   H2O + NAD + 4-Hydroxymethylsalicylaldehyde <-> NADH + 2 H+ + 4-Hydroxymethylsalicylate  (cytosol)
   Genes: 1739469_._3_._peg_._1929